One subsystem of AGORA2 Salmonella enterica subsp enterica serovar Pomona str ATCC 10729, a genome-scale metabolic model of Salmonella enterica subsp enterica serovar Pomona str ATCC 10729, version 2.01: 4 reactions and 8 genes.

- NAD+ + All-trans-Retinol ⇌ H+ + NADH + All-trans-Retinal in the cytosol. Retinol Dehydrogenase (All-Trans) (EC 1.1.1.1, 1.1.1.105), encoded by SEEPO729_RS11205 or WP_000864934.1 or SEEPO729_RS19545 or SEEPO729_RS10160.
- All-trans-Retinol ⇌ 11-cis-retinol in the cytosol. Retinol Isomerase (11-Cis) (EC 5.2.1.7), encoded by WP_001216335.1.
- Palmitoyl-CoA (n-C16:0CoA) + 11-cis-retinol ⇌ 11-Cis-Retinyl-Palmitate + CoA in the cytosol. Long-Chain-Alcohol O-Fatty-Acyltransferase (EC 2.3.1.75, 2.3.1.76, 2.3.1.135), encoded by SEEPO729_RS07110 or WP_000086690.1 or WP_000582940.1.
- Acyl coenzyme A + All-trans-Retinol ⇌ Retinyl Ester + CoA + H+ in the cytosol. Acyl-CoA:retinol O-acyltransferase, encoded by WP_000582940.1 or WP_000086690.1 or SEEPO729_RS07110.

Genes: SEEPO729_RS07110, WP_000086690.1, WP_000582940.1, SEEPO729_RS11205, WP_000864934.1, SEEPO729_RS19545, SEEPO729_RS10160, WP_001216335.1

Subsystem: Vitamin A metabolism